Cardiolipin Biosynthesis CL(13:0/14:0/i-24:0/25:0) (SMP0666553)

Organism: Rattus norvegicus
Category: Metabolite Pathway / Metabolic
Propagated by homology from SMP0225866

Summary:
Cardiolipin (CL) is an important component of the inner mitochondrial membrane where it constitutes about 20% of the total lipid composition. It is essential for the optimal function of numerous enzymes that are involved in mitochondrial energy metabolism (Wikipedia). Cardiolipin biosynthesis occurs mainly in the mitochondria, but there also exists an alternative synthesis route for CDP-diacylglycerol that takes place in the endoplasmic reticulum. This second route may supplement this pathway. All membrane-localized enzymes are coloured dark green in the image. First, dihydroxyacetone phosphate (or glycerone phosphate) from glycolysis is used by the cytosolic enzyme glycerol-3-phosphate dehydrogenase [NAD(+)] to synthesize sn-glycerol 3-phosphate. Second, the mitochondrial outer membrane enzyme glycerol-3-phosphate acyltransferase esterifies an acyl-group to the sn-1 position of sn-glycerol 3-phosphate to form 1-acyl-sn-glycerol 3-phosphate (lysophosphatidic acid or LPA). Third, the enzyme 1-acyl-sn-glycerol-3-phosphate acyltransferase converts LPA into phosphatidic acid (PA or 1,2-diacyl-sn-glycerol 3-phosphate) by esterifying an acyl-group to the sn-2 position of the glycerol backbone. PA is then transferred to the inner mitochondrial membrane to continue cardiolipin synthesis. Fourth, magnesium-dependent phosphatidate cytidylyltransferase catalyzes the conversion of PA into CDP-diacylglycerol. Fifth, CDP-diacylglycerol--glycerol-3-phosphate 3-phosphatidyltransferase synthesizes phosphatidylglycerophosphate (PGP). Sixth, phosphatidylglycerophosphatase and protein-tyrosine phosphatase dephosphorylates PGP to form phosphatidylglycerol (PG). Last, cardiolipin synthase catalyzes the synthesis of cardiolipin by transferring a phosphatidyl group from a second CDP-diacylglycerol to PG. It requires a divalent metal cation cofactor.

References:
PMID 15057822, PMID 22673903, PMID 15489334, PMID 15632090